# Cardiolipin Biosynthesis CL(i-15:0/i-17:0/22:0/23:0) (PW550106)

Organism: Mus musculus
Category: Metabolic
Propagated by homology from PW477927

## Reactions among these elements
1. Dihydroxyacetone phosphate + NADH => Glycerol 3-phosphate + NAD; catalyst: Glycerol-3-phosphate dehydrogenase [NAD(+)], cytoplasmic (Gpd1)
2. Isopentadecanoyl-CoA + Glycerol 3-phosphate => Coenzyme A + LysoPA(i-15:0/0:0); catalyst: Glycerol-3-phosphate acyltransferase

## Proteins
Glycerol-3-phosphate dehydrogenase [NAD(+)], cytoplasmic (Gpd1, P13707); Glycerol-3-phosphate dehydrogenase [NAD(+)], cytoplasmic (Gpd1, Q5DTS5); 1-Acyl-sn-glycerol-3-phosphate acyltransferase epsilon (Agpat5, Q9D1E8); 1-acyl-sn-glycerol-3-phosphate acyltransferase epsilon (Agpat5, Q8CGN6); Phosphatidate cytidylyltransferase 2 (Cds2, Q99L43); Phosphatidate cytidylyltransferase 2 (Cds2, Q6NSU1); CDP-diacylglycerol--glycerol-3-phosphate 3-phosphatidyltransferase, mitochondrial (Pgs1, Q8BHF7); CDP-diacylglycerol--glycerol-3-phosphate 3-phosphatidyltransferase, mitochondrial (Pgs1, Q8R4R7); Phosphatidylglycerophosphatase and protein-tyrosine phosphatase 1 (Ptpmt1, Q66GT5); Phosphatidylglycerophosphatase and protein-tyrosine phosphatase 1 (Ptpmt1, Q9D622); Glycerol-3-phosphate acyltransferase; Cardiolipin synthase

## Genes in the diagram
Gpam, Crls1

## Metabolites
CDP-DG(i-15:0/i-17:0); Coenzyme A; Cytidine monophosphate; Cytidine triphosphate; Dihydroxyacetone phosphate; Glycerol 3-phosphate; Hydrogen Ion; Isoheptadecanoyl-CoA; Isopentadecanoyl-CoA; LysoPA(i-15:0/0:0); NAD; NADH; PA(i-15:0/i-17:0); PG(16:0/16:0); Phosphate; Pyrophosphate; Water

## Summary
Cardiolipin (CL) is an important component of the inner mitochondrial membrane where it constitutes about 20% of the total lipid composition. It is essential for the optimal function of numerous enzymes that are involved in mitochondrial energy metabolism (Wikipedia). Cardiolipin biosynthesis occurs mainly in the mitochondria, but there also exists an alternative synthesis route for CDP-diacylglycerol that takes place in the endoplasmic reticulum. This second route may supplement this pathway. All membrane-localized enzymes are coloured dark green in the image. First, dihydroxyacetone phosphate (or glycerone phosphate) from glycolysis is used by the cytosolic enzyme glycerol-3-phosphate dehydrogenase [NAD(+)] to synthesize sn-glycerol 3-phosphate. Second, the mitochondrial outer membrane enzyme glycerol-3-phosphate acyltransferase esterifies an acyl-group to the sn-1 position of sn-glycerol 3-phosphate to form 1-acyl-sn-glycerol 3-phosphate (lysophosphatidic acid or LPA). Third, the enzyme 1-acyl-sn-glycerol-3-phosphate acyltransferase converts LPA into phosphatidic acid (PA or 1,2-diacyl-sn-glycerol 3-phosphate) by esterifying an acyl-group to the sn-2 position of the glycerol backbone. PA is then transferred to the inner mitochondrial membrane to continue cardiolipin synthesis. Fourth, magnesium-dependent phosphatidate cytidylyltransferase catalyzes the conversion of PA into CDP-diacylglycerol. Fifth, CDP-diacylglycerol--glycerol-3-phosphate 3-phosphatidyltransferase synthesizes phosphatidylglycerophosphate (PGP). Sixth, phosphatidylglycerophosphatase and protein-tyrosine phosphatase dephosphorylates PGP to form phosphatidylglycerol (PG). Last, cardiolipin synthase catalyzes the synthesis of cardiolipin by transferring a phosphatidyl group from a second CDP-diacylglycerol to PG. It requires a divalent metal cation cofactor.